gmx (ericamanga/SoybeanSeedModel): Reactions with no subsystem (part 6 of 16)
Organism: an organism or community that the file does not name
2664 reactions and 6118 genes.

827. RXN-1106 (RXN_1106_c)
   H+ + NADPH + feruloyl-CoA => NADP+ + coenzyme A + coniferaldehyde  (cytosol)
   Genes: GLYMA.08G216200

828. RXN-1142 (RXN_1142_c)
   H+ + NADPH + oxygen + coniferaldehyde => NADP+ + H2O + 5-hydroxy-coniferaldehyde  (cytosol)
   Genes: GLYMA.09G186500 or GLYMA.16G131200 or GLYMA.11G074100 or GLYMA.19G018300 or GLYMA.08G140400 or GLYMA.09G186200 or GLYMA.09G186300 or GLYMA.05G233200 or GLYMA.01G169200 or GLYMA.16G089100

829. RXN-1143 (RXN_1143_c)
   S-adenosyl-L-methionine + 5-hydroxy-coniferaldehyde => H+ + S-adenosyl-L-homocysteine + sinapaldehyde  (cytosol)

830. RXN-1125 (RXN_1125_c)
   H+ + NADPH + sinapaldehyde => NADP+ + SINAPYL-ALCOHOL_c  (cytosol)

831. RXN-90 (RXN_90_c)
   UDP-alpha;-D-glucose + SINAPYL-ALCOHOL_c => H+ + UDP + syringin  (cytosol)

832. RXN-92 (RXN_92_c)
   UDP-alpha;-D-glucose + sinapaldehyde => H+ + UDP + sinapaldehyde glucoside  (cytosol)
   Genes: GLYMA.01G177900 or GLYMA.11G064400

833. RXN-11654 (RXN_11654_c)
   H+ + NADPH + coniferaldehyde => NADP+ + CONIFERYL-ALCOHOL_c  (cytosol)
   Genes: GLYMA.20G128600 or GLYMA.08G145900 or GLYMA.05G187700 or GLYMA.10G262400 or GLYMA.14G221200 or GLYMA.17G260100

834. 2.4.1.111-RXN (2_4_1_111_RXN_c)
   CONIFERYL-ALCOHOL_c + UDP-alpha;-D-glucose => H+ + UDP + coniferin  (cytosol)
   Genes: GLYMA.07G254900 or GLYMA.02G105100 or GLYMA.02G104900 or GLYMA.02G104700 or GLYMA.02G105300 or GLYMA.11G000500 or GLYMA.02G104800

835. CONIFERIN-BETA-GLUCOSIDASE-RXN (CONIFERIN_BETA_GLUCOSIDASE_RXN_c)
   H2O + coniferin => beta;-D-glucose + CONIFERYL-ALCOHOL_c  (cytosol)
   Genes: GLYMA.13G278600 or GLYMA.15G106000 or GLYMA.13G278700

836. RXN-1144 (RXN_1144_c)
   H+ + NADPH + oxygen + CONIFERYL-ALCOHOL_c => NADP+ + H2O + 5-hydroxy-coniferyl-alcohol  (cytosol)
   Genes: GLYMA.01G169200 or GLYMA.16G089100

837. coniferyl alcohol acetyltransferase (RXN_9244_c)
   acetyl-CoA + CONIFERYL-ALCOHOL_c => coenzyme A + coniferyl acetate  (cytosol)
   Genes: GLYMA.14G031100 or GLYMA.08G306300 or GLYMA.02G185100 or GLYMA.02G283500 or GLYMA.08G306500 or GLYMA.18G111800 or GLYMA.10G102500

838. eugenol synthase (RXN_9245_c)
   NADPH + coniferyl acetate => NADP+ + Acetate + eugenol  (cytosol)
   Genes: GLYMA.01G172900 or GLYMA.04G012300 or GLYMA.11G070200 or GLYMA.11G070400 or GLYMA.06G030900 or GLYMA.11G070300 or GLYMA.06G317000 or GLYMA.06G012100 or GLYMA.08G306400 or GLYMA.01G172700 or GLYMA.01G172800 or GLYMA.04G131200 or GLYMA.04G131100

839. RXN-6741 (RXN_6741_c)
   S-adenosyl-L-methionine + eugenol => H+ + S-adenosyl-L-homocysteine + methyleugenol  (cytosol)
   Genes: GLYMA.07G048800

840. RXN-9246 (RXN_9246_c)
   NADPH + coniferyl acetate => NADP+ + isoeugenol + Acetate  (cytosol)

841. RXN-91 (RXN_91_c)
   UDP-alpha;-D-glucose + coniferaldehyde => H+ + UDP + coniferaldehyde glucoside  (cytosol)
   Genes: GLYMA.01G177900 or GLYMA.11G064400

842. RXN-11259 (RXN_11259_c)
   spermidine + 3 feruloyl-CoA => 3 H+ + 3 coenzyme A + triferuloyl spermidine  (cytosol)
   Genes: GLYMA.04G040500 or GLYMA.17G061000 or GLYMA.04G058100 or GLYMA.04G039900 or GLYMA.06G041300 or GLYMA.04G040300 or GLYMA.17G061100 or GLYMA.04G040400 or GLYMA.16G039500

843. TYRAMINE-N-FERULOYLTRANSFERASE-RXN (TYRAMINE_N_FERULOYLTRANSFERASE_RXN_c)
   feruloyl-CoA + tyramine => H+ + coenzyme A + N-feruloyltyramine  (cytosol)

844. 3-demethylubiquinone-8 3-O-methyltransferase (DHHB_METHYLTRANSFER_RXN_c)
   S-adenosyl-L-methionine + 3-demethylubiquinol-8 => H+ + S-adenosyl-L-homocysteine + ubiquinol-8  (cytosol)

845. GUANIDINOACETATE-N-METHYLTRANSFERASE-RXN (GUANIDINOACETATE_N_METHYLTRANSFERASE_RXN_c)
   S-adenosyl-L-methionine + guanidinoacetate => H+ + S-adenosyl-L-homocysteine + creatine  (cytosol)
   Genes: GLYMA.06G045000 or GLYMA.04G044500

846. HEMN-RXN (HEMN_RXN_c)
   2 S-adenosyl-L-methionine + coproporphyrinogen III => 2 CO2 + 2 L-Methionine + ProtoporphyrinogenIX + 2 5'-deoxyadenosine  (cytosol)
   Genes: GLYMA.06G173100 or GLYMA.04G192800

847. LICODIONE-2-O-METHYLTRANSFERASE-RXN (LICODIONE_2_O_METHYLTRANSFERASE_RXN_c)
   licodione + S-adenosyl-L-methionine => H+ + S-adenosyl-L-homocysteine + 2'-O-methyllicodione  (cytosol)
   Genes: GLYMA.09G281900 or GLYMA.20G176100 or GLYMA.20G003500 or GLYMA.11G150800 or GLYMA.18G263700 or GLYMA.09G281800 or GLYMA.10G215700 or GLYMA.20G003600 or GLYMA.20G003700

848. NICOTINATE-N-METHYLTRANSFERASE-RXN (NICOTINATE_N_METHYLTRANSFERASE_RXN_c)
   S-adenosyl-L-methionine + nicotinate => S-adenosyl-L-homocysteine + methylnicotinate  (cytosol)

849. PYRIMSYN1-RXN (PYRIMSYN1_RXN_c)
   S-adenosyl-L-methionine + 5-amino-1-(5-phospho-beta;-D-ribosyl)imidazole => 3 H+ + Formate + L-Methionine + 5'-deoxyadenosine + 4-amino-2-methyl-5-phosphomethylpyrimidine + carbon monoxide  (cytosol)
   Genes: GLYMA.11G176200 or GLYMA.18G065700

850. PYRIMSYN3-RXN (PYRIMSYN3_RXN_c)
   ATP + 4-amino-2-methyl-5-phosphomethylpyrimidine => ADP + 4-amino-2-methyl-5-diphosphomethylpyrimidine  (cytosol)
   Genes: GLYMA.12G169900 or GLYMA.08G188200

851. THI-P-SYN-RXN (THI_P_SYN_RXN_c)
   H+ + 4-amino-2-methyl-5-diphosphomethylpyrimidine + 4-methyl-5-(2-phosphonooxyethyl)thiazole => diphosphate + thiamin phosphate  (cytosol)
   Genes: GLYMA.12G169900 or GLYMA.08G188200 or GLYMA.15G161100 or GLYMA.07G221200 or GLYMA.20G019500

852. acid phosphatase (RXNQT_4191_c)
   H2O + thiamin phosphate => phosphate + thiamin  (cytosol)

853. THIAMIN-PYROPHOSPHOKINASE-RXN (THIAMIN_PYROPHOSPHOKINASE_RXN_c)
   ATP + thiamin => H+ + AMP + THIAMINE-PYROPHOSPHATE_c  (cytosol)
   Genes: GLYMA.18G076000 or GLYMA.19G210300 or GLYMA.09G187600 or GLYMA.03G213500

854. thiamin triphosphate synthase (RXN0_7041_c)
   H+ + phosphate + THIAMINE-PYROPHOSPHATE_c => H2O + thiamin triphosphate  (cytosol)
   Genes: GLYMA.02G184000

855. THIAMINASE-RXN (THIAMINASE_RXN_c)
   H2O + thiamin => H+ + hydroxymethylpyrimidine + 4-methyl-5-(beta;-hydroxyethyl)thiazole  (cytosol)
   Genes: GLYMA.20G226700 or GLYMA.10G164300

856. OHMETPYRKIN-RXN (OHMETPYRKIN_RXN_c)
   ATP + hydroxymethylpyrimidine => H+ + ADP + 4-amino-2-methyl-5-phosphomethylpyrimidine  (cytosol)
   Genes: GLYMA.12G169900 or GLYMA.08G188200

857. THIAZOLSYN3-RXN (THIAZOLSYN3_RXN_c)
   ATP + 4-methyl-5-(beta;-hydroxyethyl)thiazole => H+ + ADP + 4-methyl-5-(2-phosphonooxyethyl)thiazole  (cytosol)
   Genes: GLYMA.10G127400

858. THI-P-KIN-RXN (THI_P_KIN_RXN_c)
   ATP + thiamin phosphate => ADP + THIAMINE-PYROPHOSPHATE_c  (cytosol)

859. RXN-1104 (RXN_1104_c)
   S-adenosyl-L-methionine + trans-caffeate => H+ + S-adenosyl-L-homocysteine + ferulate  (cytosol)
   Genes: GLYMA.04G227800 or GLYMA.06G137200 or GLYMA.19G260700 or GLYMA.06G137100 or GLYMA.04G227700 or GLYMA.17G156500 or GLYMA.07G048700 or GLYMA.14G005000 or GLYMA.06G137300 or GLYMA.07G127700 or GLYMA.01G004200 or GLYMA.05G223300 or GLYMA.08G030500 or GLYMA.05G223400 or GLYMA.08G030400

860. 6.2.1.34-RXN (6_2_1_34_RXN_c)
   coenzyme A + ATP + ferulate => feruloyl-CoA + diphosphate + AMP  (cytosol)
   Genes: GLYMA.17G064500 or GLYMA.01G232400 or GLYMA.13G372000 or GLYMA.17G064400 or GLYMA.11G010500 or GLYMA.17G064600 or GLYMA.11G091600 or GLYMA.15G001700

861. RXN-1121 (RXN_1121_c)
   H+ + NADPH + oxygen + ferulate => NADP+ + H2O + 5-hydroxyferulate  (cytosol)
   Genes: GLYMA.01G169200 or GLYMA.16G089100

862. RXN-3422 (RXN_3422_c)
   S-adenosyl-L-methionine + 5-hydroxyferulate => H+ + S-adenosyl-L-homocysteine + sinapate  (cytosol)

863. SINAPATE-1-GLUCOSYLTRANSFERASE-RXN (SINAPATE_1_GLUCOSYLTRANSFERASE_RXN_c)
   UDP-alpha;-D-glucose + sinapate => 1-O-sinapoyl-beta;-D-glucose + UDP  (cytosol)
   Genes: GLYMA.05G055300

864. 2.3.1.103-RXN (2_3_1_103_RXN_c)
   2 1-O-sinapoyl-beta;-D-glucose => beta;-D-glucose + 1,2-di-O-sinapoyl-beta;-D-glucose  (cytosol)
   Genes: GLYMA.13G075100

865. cyanidin 3-O-(6-O-glucosyl-2-O-xylosylgalactoside) 6'''-O-sinapoyltransferase (RXN_15322_c)
   1-O-sinapoyl-beta;-D-glucose + cyanidin 3-O-(6-O-beta;-D-glucosyl-2-O-beta;-D-xylosyl-beta;-D-galactoside) => H+ + beta;-D-glucose + cyanidin O-O-[6-O-(6-O-sinapoyl-beta;-D-glucosyl)-2-O-beta;-D-xylosyl-beta;-D-galactoside]  (cytosol)

866. cyanidin 3-O-[2"-O-(2"'-O-(sinapoyl) xylosyl) 6"-O-(p-coumaroyl) glucoside] 5-O-[6""-O-(malonyl) glucoside] sinapoyltransferase (RXN_15332_c)
   1-O-sinapoyl-beta;-D-glucose + cyanidin 3-O-[2"-O-(xylosyl)-6"-O-(p-coumaroyl) glucoside] 5-O-malonylglucoside => beta;-D-glucose + cyanidin 3-O-[2"-O-(2"'-O-(sinapoyl) xylosyl) 6"-O-(p-coumaroyl) glucoside] 5-O-[6""-O-(malonyl) glucoside  (cytosol)

867. cyanidin 3-O-[2"-O-(2"'-O-(sinapoyl) xylosyl) 6"-O-(p-O-(glucosyl)-p-coumaroyl) glucoside] 5-O-[6""-O-(malonyl) glucoside] acylglucose glucosyltransferase (RXN_15333_c)
   1-O-sinapoyl-beta;-D-glucose + cyanidin 3-O-[2"-O-(2"'-O-(sinapoyl) xylosyl) 6"-O-(p-coumaroyl) glucoside] 5-O-[6""-O-(malonyl) glucoside => H+ + sinapate + cyanidin 3-O-[2"-O-(2"'-O-(sinapoyl) xylosyl) 6"-O-(p-O-(glucosyl)-p-coumaroyl) glucoside] 5-O-[6""-O-(malonyl) glucoside  (cytosol)

868. RXN-11061 (RXN_11061_c)
   S-adenosyl-L-methionine + L-selenocysteine => H+ + S-adenosyl-L-homocysteine + Se-methyl-L-selenocysteine  (cytosol)
   Genes: GLYMA.03G156500 or GLYMA.08G261200 or GLYMA.19G158800 or GLYMA.20G148700

869. RXN-11062 (RXN_11062_c)
   S-adenosyl-L-methionine + seleno-L-methionine => S-adenosyl-L-homocysteine + Se-methyl-Se-L-methionine  (cytosol)
   Genes: GLYMA.08G261200 or GLYMA.16G000200 or GLYMA.12G163700

870. RXN-11241 (RXN_11241_c)
   S-adenosyl-L-methionine + iodide => S-adenosyl-L-homocysteine + methyl iodide  (cytosol)
   Genes: GLYMA.20G049100

871. RXN-11261 (RXN_11261_c)
   3 S-adenosyl-L-methionine + tricaffeoyl spermidine => 3 H+ + 3 S-adenosyl-L-homocysteine + triferuloyl spermidine  (cytosol)

872. RXN-11263 (RXN_11263_c)
   S-adenosyl-L-methionine + trihydroxyferuloyl spermidine => H+ + S-adenosyl-L-homocysteine + dihydroxyferuloyl-sinapoyl spermidine  (cytosol)

873. RXN-11268 (RXN_11268_c)
   S-adenosyl-L-methionine + bromide => S-adenosyl-L-homocysteine + methyl bromide  (cytosol)

874. RXN-13403 (RXN_13403_c)
   2 S-adenosyl-L-methionine + uroporphyrinogen-III => H+ + 2 S-adenosyl-L-homocysteine + precorrin-2  (cytosol)
   Genes: GLYMA.15G270200 or GLYMA.08G150800

875. DIMETHUROPORDEHYDROG-RXN (DIMETHUROPORDEHYDROG_RXN_c)
   NAD + precorrin-2 => 2 H+ + NADH + sirohydrochlorin  (cytosol)

876. RXN-13405 (RXN_13405_c)
   2 S-adenosyl-L-methionine + sarcosine => 2 H+ + 2 S-adenosyl-L-homocysteine + glycine betaine  (cytosol)
   Genes: GLYMA.04G100700 or GLYMA.20G026000 or GLYMA.17G152700 or GLYMA.06G102500 or GLYMA.02G189600 or GLYMA.05G070000 or GLYMA.07G226100 or GLYMA.14G174500 or GLYMA.02G115600 or GLYMA.13G089700 or GLYMA.01G057500

877. RXN-14453 (RXN_14453_c)
   S-adenosyl-L-methionine + anthranilate => S-adenosyl-L-homocysteine + O-methyl anthranilate  (cytosol)
   Genes: GLYMA.06G010800

878. laudanine nethyltransferase (RXN_14834_c)
   S-adenosyl-L-methionine + (S)-laudanine => H+ + S-adenosyl-L-homocysteine + laudanosine  (cytosol)

879. RXN-14917 (RXN_14917_c)
   S-adenosyl-L-methionine + 2-methyl-6-geranylgeranyl-1,4-benzoquinol => H+ + S-adenosyl-L-homocysteine + 2,3-dimethyl-6-geranylgeranyl-1,4-benzoquinol  (cytosol)
   Genes: GLYMA.20G211500 or GLYMA.02G002000 or GLYMA.10G178600 or GLYMA.10G030600 or GLYMA.02G143700 or GLYMA.12G103300 or GLYMA.06G301100

880. RXN-14918 (RXN_14918_c)
   S-adenosyl-L-methionine + gamma;-tocotrienol => H+ + S-adenosyl-L-homocysteine + alpha;-tocotrienol  (cytosol)
   Genes: GLYMA.12G014200 or GLYMA.09G222800 or GLYMA.12G014300 or GLYMA.06G283500 or GLYMA.04G243900

881. RXN-14919 (RXN_14919_c)
   S-adenosyl-L-methionine + delta;-tocotrienol => H+ + S-adenosyl-L-homocysteine + beta;-tocotrienol  (cytosol)
   Genes: GLYMA.12G014200 or GLYMA.09G222800 or GLYMA.12G014300 or GLYMA.06G283500 or GLYMA.04G243900

882. ElmD (RXN_15402_c)
   S-adenosyl-L-methionine + 12-demethyl-elloramycin => H+ + S-adenosyl-L-homocysteine + elloramycin  (cytosol)
   Genes: GLYMA.06G032100 or GLYMA.19G211400 or GLYMA.04G032000

883. caffeoylglucose 3-methyltransferase (RXN_15537_c)
   S-adenosyl-L-methionine + 1-O-caffeoyl-beta;-D-glucose => H+ + S-adenosyl-L-homocysteine + 1-O-feruloyl-beta;-D-glucose  (cytosol)
   Genes: GLYMA.07G127700

884. cyanidin 3-O-(6-O-glucosyl-2-O-xylosylgalactoside) 6'''-O-feruloyltransferase (RXN_15323_c)
   cyanidin 3-O-(6-O-beta;-D-glucosyl-2-O-beta;-D-xylosyl-beta;-D-galactoside) + 1-O-feruloyl-beta;-D-glucose => H+ + beta;-D-glucose + cyanidin O-O-[6-O-(6-O-feruloyl-beta;-D-glucosyl)-2-O-beta;-D-xylosyl-beta;-D-galactoside]  (cytosol)

885. RXN-2542 (RXN_2542_c)
   S-adenosyl-L-methionine + 2-methyl-6-phytyl-1,4-benzoquinol => H+ + S-adenosyl-L-homocysteine + 2,3-dimethyl-6-phytyl-1,4-benzoquinol  (cytosol)
   Genes: GLYMA.12G103300 or GLYMA.06G301100 or GLYMA.02G002000 or GLYMA.10G178600 or GLYMA.10G030600 or GLYMA.20G211500 or GLYMA.02G143700

886. RXN-2543 (RXN_2543_c)
   gamma;-tocopherol <=> 2,3-dimethyl-6-phytyl-1,4-benzoquinol  (cytosol)
   Genes: GLYMA.04G082500 or GLYMA.06G084100 or GLYMA.04G082300

887. RXN-2562 (RXN_2562_c)
   S-adenosyl-L-methionine + delta;-tocopherol => H+ + S-adenosyl-L-homocysteine + beta;-tocopherol  (cytosol)
   Genes: GLYMA.06G283500 or GLYMA.04G243900 or GLYMA.12G014200 or GLYMA.09G222800 or GLYMA.12G014300

888. RXN-2762 (RXN_2762_c)
   S-adenosyl-L-methionine + 2-methyl-6-all-trans-nonaprenyl-1,4-benzoquinol => H+ + S-adenosyl-L-homocysteine + plastoquinol-9  (cytosol)
   Genes: GLYMA.12G103300 or GLYMA.06G301100 or GLYMA.02G002000 or GLYMA.10G178600 or GLYMA.10G030600 or GLYMA.20G211500 or GLYMA.02G143700

889. RXN-3481 (RXN_3481_c)
   S-adenosyl-L-methionine + daidzein => H+ + S-adenosyl-L-homocysteine + isoformononetin  (cytosol)
   Genes: GLYMA.08G246900 or GLYMA.10G176700 or GLYMA.18G269600 or GLYMA.18G267900 or GLYMA.08G248000 or GLYMA.08G247000 or GLYMA.20G213500 or GLYMA.18G267500 or GLYMA.10G176500 or GLYMA.10G176600 or GLYMA.20G213600

890. RXN-3501 (RXN_3501_c)
   S-adenosyl-L-methionine + isoliquiritigenin => H+ + S-adenosyl-L-homocysteine + 2'-O-methylisoliquiritigenin  (cytosol)
   Genes: GLYMA.09G281900 or GLYMA.20G176100 or GLYMA.20G003500 or GLYMA.11G150800 or GLYMA.18G263700 or GLYMA.09G281800 or GLYMA.10G215700 or GLYMA.20G003600 or GLYMA.20G003700

891. diadzein 4'-O-methyltransferase (RXN_3542_c)
   S-adenosyl-L-methionine + daidzein => H+ + S-adenosyl-L-homocysteine + formononetin  (cytosol)

892. ISOFLAVONE-2-HYDROXYLASE-RXN (ISOFLAVONE_2_HYDROXYLASE_RXN_c)
   H+ + NADPH + oxygen + formononetin => NADP+ + H2O + 2-hydroxyformononetin  (cytosol)
   Genes: GLYMA.02G067900 or GLYMA.08G089500

893. RXN-3562 (RXN_3562_c)
   H+ + NADPH + 2-hydroxyformononetin => NADP+ + (3R)-vestitone  (cytosol)
   Genes: GLYMA.01G172600 or GLYMA.01G211800 or GLYMA.11G070600 or GLYMA.20G027800 or GLYMA.11G070500 or GLYMA.01G172900 or GLYMA.01G101300 or GLYMA.11G116900 or GLYMA.12G042700 or GLYMA.11G095400

894. RXN-3601 (RXN_3601_c)
   H+ + NADPH + (3R)-vestitone => NADP+ + 4'-methoxyisoflavan-2',4,7-triol  (cytosol)
   Genes: GLYMA.09G269400 or GLYMA.12G238200 or GLYMA.09G269600 or GLYMA.13G203900 or GLYMA.18G220600 or GLYMA.09G269500 or GLYMA.12G237900 or GLYMA.12G238100 or GLYMA.18G220500 or GLYMA.13G203800

895. medicarpin synthase (RXN_3602_c)
   4'-methoxyisoflavan-2',4,7-triol => H2O + (-)-medicarpin  (cytosol)

896. RXN-4201 (RXN_4201_c)
   UDP-alpha;-D-glucose + (-)-medicarpin => H+ + UDP + (-)-medicarpin-3-O-glucoside  (cytosol)

897. RXN-4204 (RXN_4204_c)
   malonyl-CoA + (-)-medicarpin-3-O-glucoside => coenzyme A + (-)-medicarpin-3-O-glucoside-6''-malonate  (cytosol)

898. RXN-4206 (RXN_4206_c)
   H2O + (-)-medicarpin-3-O-glucoside-6''-malonate => H+ + malonate + (-)-medicarpin-3-O-glucoside  (cytosol)

899. RXN-4207 (RXN_4207_c)
   H2O + (-)-medicarpin-3-O-glucoside => beta;-D-glucose + (-)-medicarpin  (cytosol)

900. Isoflavone 3'-hydroxylase (RXN_3762_c)
   H+ + NADPH + oxygen + formononetin => NADP+ + H2O + calycosin  (cytosol)
   Genes: GLYMA.16G149200 or GLYMA.15G156300 or GLYMA.16G149400

901. RXN-3763 (RXN_3763_c)
   H+ + NADPH + oxygen + calycosin => NADP+ + 2 H2O + pseudobaptigenin  (cytosol)

902. RXN-3765 (RXN_3765_c)
   H+ + NADPH + oxygen + pseudobaptigenin => NADP+ + H2O + 2'-hydroxypseudobaptigenin  (cytosol)
   Genes: GLYMA.08G089400 or GLYMA.11G051800 or GLYMA.01G190400 or GLYMA.09G049200 or GLYMA.09G049100 or GLYMA.15G156100 or GLYMA.16G149300 or GLYMA.09G049600 or GLYMA.11G093100 or GLYMA.09G048700 or GLYMA.09G048800 or GLYMA.09G049300 or GLYMA.09G048900 or GLYMA.02G067900 or GLYMA.08G089500

903. RXN-3766 (RXN_3766_c)
   H+ + NADPH + 2'-hydroxypseudobaptigenin => NADP+ + (-)-sophorol  (cytosol)

904. RXN-3768 (RXN_3768_c)
   H+ + NADPH + (-)-sophorol => NADP+ + (3R)-3-(6-hydroxy-2H-1,3-benzodioxol-5-yl)-3,4-dihydro-2H-1-benzopyran-4,7-diol  (cytosol)

905. RXN-13700 (RXN_13700_c)
   (3R)-3-(6-hydroxy-2H-1,3-benzodioxol-5-yl)-3,4-dihydro-2H-1-benzopyran-4,7-diol => H2O + (-)-maackiain  (cytosol)

906. RXN-2054 (RXN_2054_c)
   (-)-maackiain => (+)-maackiain  (cytosol)

907. RXN-4561 (RXN_4561_c)
   H+ + NADPH + oxygen + (+)-maackiain => NADP+ + H2O + (+)-6a-hydroxymaackiain  (cytosol)

908. (+)-6a-hydroxymaackiain 3-O-methyltransferase (RXN_4002_c)
   S-adenosyl-L-methionine + (+)-6a-hydroxymaackiain => H+ + S-adenosyl-L-homocysteine + (+)-pisatin  (cytosol)
   Genes: GLYMA.13G173800

909. RXN-4319 (RXN_4319_c)
   UDP-alpha;-D-glucose + (-)-maackiain => H+ + UDP + (-)-maackiain-3-O-glucoside  (cytosol)

910. RXN-4320 (RXN_4320_c)
   malonyl-CoA + (-)-maackiain-3-O-glucoside => coenzyme A + (-)-maackiain-3-O-glucoside-6''-malonate  (cytosol)

911. RXN-4321 (RXN_4321_c)
   H2O + (-)-maackiain-3-O-glucoside-6''-malonate => H+ + malonate + (-)-maackiain-3-O-glucoside  (cytosol)

912. (-)-maackiain-3-O-glucoside beta;-glucosidase (RXN_4322_c)
   H2O + (-)-maackiain-3-O-glucoside => beta;-D-glucose + (-)-maackiain  (cytosol)

913. RXN-4761 (RXN_4761_c)
   UDP-alpha;-D-glucose + formononetin => H+ + UDP + ononin  (cytosol)

914. RXN-4762 (RXN_4762_c)
   malonyl-CoA + ononin => coenzyme A + formononetin-7-O-glucoside-6''-malonate  (cytosol)

915. RXN-4763 (RXN_4763_c)
   H2O + formononetin-7-O-glucoside-6''-malonate => H+ + malonate + ononin  (cytosol)

916. RXN-4764 (RXN_4764_c)
   H2O + ononin => beta;-D-glucose + formononetin  (cytosol)

917. 2,7,4'-trihydroxyisoflavanone 4'-O-methyltransferase (RXN_3624_c)
   S-adenosyl-L-methionine + 2,4',7-trihydroxyisoflavanone => H+ + S-adenosyl-L-homocysteine + (2R,3S)-2,7-dihydroxy-4'-methoxyisoflavanone  (cytosol)
   Genes: GLYMA.13G173800 or GLYMA.13G173300 or GLYMA.13G173600 or GLYMA.15G220700

918. RXN-3625 (RXN_3625_c)
   (2R,3S)-2,7-dihydroxy-4'-methoxyisoflavanone => H2O + formononetin  (cytosol)
   Genes: GLYMA.01G239500 or GLYMA.07G138600 or GLYMA.10G250300 or GLYMA.20G143400 or GLYMA.02G134100 or GLYMA.10G250200 or GLYMA.01G239400 or GLYMA.01G239300

919. RXN-4021 (RXN_4021_c)
   S-adenosyl-L-methionine + cycloartenol => H+ + S-adenosyl-L-homocysteine + 24-methylenecycloartanol  (cytosol)

920. RXN-11926 (RXN_11926_c)
   H+ + NADH + oxygen + 24-methylenecycloartanol => NAD + H2O + 4alpha;-hydroxymethyl,4beta;,14alpha;-dimethyl-9beta;,19-cyclo-5alpha;-ergost-24(241)-en-3beta;-ol  (cytosol)

921. RXN-11925 (RXN_11925_c)
   H+ + NADH + oxygen + 4alpha;-hydroxymethyl,4beta;,14alpha;-dimethyl-9beta;,19-cyclo-5alpha;-ergost-24(241)-en-3beta;-ol => NAD + 2 H2O + 4alpha;-formyl,4beta;,14alpha;-dimethyl-9beta;,19-cyclo-5alpha;-ergost-24(241)-en-3beta;-ol  (cytosol)

922. RXN-11927 (RXN_11927_c)
   NADH + oxygen + 4alpha;-formyl,4beta;,14alpha;-dimethyl-9beta;,19-cyclo-5alpha;-ergost-24(241)-en-3beta;-ol => NAD + H2O + 4alpha;-carboxy-4beta;,14alpha;-dimethyl-9beta;,19-cyclo-5alpha;-ergost-24(241)-en-3beta;-ol  (cytosol)

923. RXN-11928 (RXN_11928_c)
   NAD + 4alpha;-carboxy-4beta;,14alpha;-dimethyl-9beta;,19-cyclo-5alpha;-ergost-24(241)-en-3beta;-ol => NADH + CO2 + cycloeucalenone  (cytosol)
   Genes: GLYMA.07G107800 or GLYMA.06G058200 or GLYMA.03G002500 or GLYMA.07G143400 or GLYMA.12G159100 or GLYMA.14G223900 or GLYMA.17G262100

924. RXN-11929 (RXN_11929_c)
   H+ + NADPH + cycloeucalenone => NADP+ + cycloeucalenol  (cytosol)

925. CYCLOEUCALENOL-CYCLOISOMERASE-RXN (CYCLOEUCALENOL_CYCLOISOMERASE_RXN_c)
   cycloeucalenol => obtusifoliol  (cytosol)
   Genes: GLYMA.06G171500 or GLYMA.04G194500

926. 1.14.13.70-RXN (1_14_13_70_RXN_c)
   2 H+ + 3 NADPH + 3 oxygen + obtusifoliol => 3 NADP+ + 4 H2O + 4alpha;-methyl-5alpha;-ergosta-8,14,24(28)-trien-3beta;-ol + Formate  (cytosol)
   Genes: GLYMA.03G115300 or GLYMA.07G110900 or GLYMA.07G229800 or GLYMA.12G184700 or GLYMA.11G183400 or GLYMA.01G049100 or GLYMA.12G089100 or GLYMA.16G152200 or GLYMA.02G070900 or GLYMA.13G316600 or GLYMA.02G108500 or GLYMA.09G017300 or GLYMA.20G035300 or GLYMA.19G040300

927. 4alpha;-methyl-5alpha;-ergosta-8,14,24(28)-trien-3beta;-ol delta;14 reductase (RXN_4144_c)
   H+ + NADPH + 4alpha;-methyl-5alpha;-ergosta-8,14,24(28)-trien-3beta;-ol => NADP+ + 4alpha;-methyl-5alpha;-ergosta-8,24-dien-3beta;-ol  (cytosol)
   Genes: GLYMA.13G150900 or GLYMA.10G065700

928. RXN-4161 (RXN_4161_c)
   4alpha;-methyl-5alpha;-ergosta-8,24-dien-3beta;-ol => 24-methylenelophenol  (cytosol)
   Genes: GLYMA.09G186700 or GLYMA.13G078900 or GLYMA.09G186900 or GLYMA.09G186800

929. RXN-11930 (RXN_11930_c)
   H+ + NADH + oxygen + 24-methylenelophenol => NAD + H2O + 4alpha;-hydroxymethyl-ergosta-7,24(241)-dien-3beta;-ol  (cytosol)

930. RXN-11931 (RXN_11931_c)
   H+ + NADH + oxygen + 4alpha;-hydroxymethyl-ergosta-7,24(241)-dien-3beta;-ol => NAD + 2 H2O + 4alpha;-formyl-ergosta-7,24(241)-dien-3beta;-ol  (cytosol)

931. RXN-11932 (RXN_11932_c)
   NADH + oxygen + 4alpha;-formyl-ergosta-7,24(241)-dien-3beta;-ol => NAD + H2O + 4alpha;-carboxy-ergosta-7,24(241)-dien-3beta;-ol  (cytosol)

932. RXN-11933 (RXN_11933_c)
   NAD + 4alpha;-carboxy-ergosta-7,24(241)-dien-3beta;-ol => NADH + CO2 + episterone  (cytosol)

933. RXN-11934 (RXN_11934_c)
   H+ + NADPH + episterone => NADP+ + episterol  (cytosol)

934. RXN3O-218 (RXN3O_218_c)
   H+ + NADPH + oxygen + episterol => NADP+ + 2 H2O + 5-dehydro episterol  (cytosol)

935. RXN-707 (RXN_707_c)
   H+ + NADPH + 5-dehydro episterol => NADP+ + 24-methylenecholesterol  (cytosol)
   Genes: GLYMA.08G224200

936. RXN-4222 (RXN_4222_c)
   24-methylenecholesterol => 24-methyldesmosterol  (cytosol)
   Genes: GLYMA.12G028300 or GLYMA.11G103500

937. RXN-708 (RXN_708_c)
   H+ + NADPH + 24-methyldesmosterol => NADP+ + campesterol  (cytosol)
   Genes: GLYMA.12G028300 or GLYMA.11G103500

938. RXN-4225 (RXN_4225_c)
   H+ + NADPH + oxygen + campesterol => NADP+ + H2O + (22alpha;)-hydroxy-campesterol  (cytosol)
   Genes: GLYMA.02G057500 or GLYMA.16G068100 or GLYMA.11G067700 or GLYMA.01G175500 or GLYMA.01G120600

939. RXN-11529 (RXN_11529_c)
   H+ + NADPH + oxygen + (22alpha;)-hydroxy-campesterol => NADP+ + H2O + (22R,23R)-22,23-dihydroxycampesterol  (cytosol)
   Genes: GLYMA.02G104100 or GLYMA.02G104000 or GLYMA.02G051600 or GLYMA.11G073300 or GLYMA.08G193900 or GLYMA.04G030100 or GLYMA.01G170000 or GLYMA.07G010700

940. RXN-4242 (RXN_4242_c)
   NADP+ + campesterol => H+ + NADPH + crinosterol  (cytosol)

941. RXN-709 (RXN_709_c)
   campesterol => campest-4-en-3beta;-ol  (cytosol)

942. RXN-710 (RXN_710_c)
   NAD + campest-4-en-3beta;-ol => H+ + NADH + campest-4-en-3-one  (cytosol)

943. RXN-4231 (RXN_4231_c)
   H+ + NADPH + oxygen + campest-4-en-3-one => NADP+ + H2O + (22alpha;)-hydroxy-campest-4-en-3-one  (cytosol)
   Genes: GLYMA.02G057500 or GLYMA.16G068100 or GLYMA.11G067700 or GLYMA.01G175500 or GLYMA.01G120600

944. RXN-11530 (RXN_11530_c)
   H+ + NADPH + oxygen + (22alpha;)-hydroxy-campest-4-en-3-one => NADP+ + H2O + (22R,23R)-22,23-dihydroxy-campest-4-en-3-one  (cytosol)
   Genes: GLYMA.02G104100 or GLYMA.02G104000 or GLYMA.02G051600 or GLYMA.11G073300 or GLYMA.08G193900 or GLYMA.04G030100 or GLYMA.01G170000 or GLYMA.07G010700

945. RXN-4229 (RXN_4229_c)
   H+ + NADPH + (22alpha;)-hydroxy-campest-4-en-3-one => NADP+ + (22S,24R)-22-hydroxy-5alpha;-ergostan-3-one  (cytosol)
   Genes: GLYMA.07G144400 or GLYMA.11G010000

946. RXN-11101 (RXN_11101_c)
   H+ + NADPH + oxygen + (22S,24R)-22-hydroxy-5alpha;-ergostan-3-one => NADP+ + H2O + 3-dehydro-6-deoxoteasterone  (cytosol)
   Genes: GLYMA.02G104100 or GLYMA.02G104000 or GLYMA.02G051600 or GLYMA.11G073300 or GLYMA.08G193900 or GLYMA.04G030100 or GLYMA.01G170000 or GLYMA.07G010700

947. RXN-711 (RXN_711_c)
   H+ + NADPH + campest-4-en-3-one => NADP+ + (5alpha;)-campestan-3-one  (cytosol)
   Genes: GLYMA.07G144400 or GLYMA.11G010000

948. RXN-4230 (RXN_4230_c)
   H+ + NADPH + oxygen + (5alpha;)-campestan-3-one => NADP+ + H2O + (22S,24R)-22-hydroxy-5alpha;-ergostan-3-one  (cytosol)
   Genes: GLYMA.02G057500 or GLYMA.16G068100 or GLYMA.11G067700 or GLYMA.01G175500 or GLYMA.01G120600

949. RXN-10851 (RXN_10851_c)
   2 H+ + 2 S-sulfanylglutathione <=> hydrogen sulfide + bisorganyltrisulfane  (cytosol)

950. RXN_12618_c
   H2O + GSH => L-glutamate + L-cysteinyl-glycine  (cytosol)
   Genes: GLYMA.11G236100 or GLYMA.07G126200 or GLYMA.11G235800 or GLYMA.01G005200 or GLYMA.18G021100

951. RXN-6622 (RXN_6622_c)
   H2O + L-cysteinyl-glycine => L-cysteine + Glycine  (cytosol)

952. RXN-12019 (RXN_12019_c)
   2 H+ + AMP + Sulfite + an oxidized thioredoxin => adenosine 5'-phosphosulfate + a reduced thioredoxin  (cytosol)
   Genes: GLYMA.15G108700 or GLYMA.07G261500 or GLYMA.09G004400

953. ADENYLYLSULFATASE-RXN (ADENYLYLSULFATASE_RXN_c)
   H2O + adenosine 5'-phosphosulfate => 2 H+ + AMP + sulfate  (cytosol)
   Genes: GLYMA.19G123100 or GLYMA.19G067800 or GLYMA.18G049000 or GLYMA.18G049100 or GLYMA.15G161000 or GLYMA.01G117800 or GLYMA.01G123000 or GLYMA.U000400 or GLYMA.03G052300 or GLYMA.08G345600 or GLYMA.U000500

954. SULFATE-ADENYLYLTRANS-RXN (SULFATE_ADENYLYLTRANS_RXN_c)
   H+ + ATP + sulfate => diphosphate + adenosine 5'-phosphosulfate  (cytosol)
   Genes: GLYMA.13G051000 or GLYMA.10G242600 or GLYMA.20G151500 or GLYMA.19G037600

955. ADENYLYLSULFKIN-RXN (ADENYLYLSULFKIN_RXN_c)
   ATP + adenosine 5'-phosphosulfate => H+ + ADP + 3-phosphoadenylylsulfate  (cytosol)
   Genes: GLYMA.17G161100 or GLYMA.05G105300 or GLYMA.19G112200 or GLYMA.01G194000 or GLYMA.11G047900 or GLYMA.16G040900

956. SULFATE-ADENYLYLTRANSFERASE-ADP-RXN (SULFATE_ADENYLYLTRANSFERASE_ADP_RXN_c)
   H+ + ADP + sulfate => phosphate + adenosine 5'-phosphosulfate  (cytosol)
   Genes: GLYMA.11G032300 or GLYMA.15G242100

957. ADP reductase (ADPREDUCT_RXN_c)
   H2O + dADP + an oxidized thioredoxin <=> ADP + a reduced thioredoxin  (cytosol)

958. CDPREDUCT-RXN (CDPREDUCT_RXN_c)
   a reduced thioredoxin + CDP => H2O + an oxidized thioredoxin + dCDP  (cytosol)

959. DCDPKIN-RXN (DCDPKIN_RXN_c)
   ATP + dCDP <=> ADP + dCTP  (cytosol)
   Genes: GLYMA.07G115900 or GLYMA.03G109500

960. DCTP-DEAM-RXN (DCTP_DEAM_RXN_c)
   H+ + H2O + dCTP => ammonium + dUTP  (cytosol)

961. DUTP-PYROP-RXN (DUTP_PYROP_RXN_c)
   H2O + dUTP => H+ + diphosphate + dUMP  (cytosol)
   Genes: GLYMA.18G048400 or GLYMA.14G207800

962. RXN-14199 (RXN_14199_c)
   2 H2O + dUTP => 2 H+ + 2 phosphate + dUMP  (cytosol)

963. RXN-14219 (RXN_14219_c)
   H2O + dUTP => H+ + phosphate + dUDP  (cytosol)

964. DUDPKIN-RXN (DUDPKIN_RXN_c)
   ATP + dUDP => ADP + dUTP  (cytosol)
   Genes: GLYMA.07G115900 or GLYMA.03G109500

965. RXN-14220 (RXN_14220_c)
   H2O + dUDP => H+ + phosphate + dUMP  (cytosol)

966. DCTP-PYROPHOSPHATASE-RXN (DCTP_PYROPHOSPHATASE_RXN_c)
   H2O + dCTP => H+ + diphosphate + dCMP  (cytosol)
   Genes: GLYMA.U013500 or GLYMA.05G101400 or GLYMA.16G083500 or GLYMA.04G133300 or GLYMA.08G345000 or GLYMA.06G197800 or GLYMA.03G089400 or GLYMA.05G023900

967. DCMP-DEAMINASE-RXN (DCMP_DEAMINASE_RXN_c)
   H+ + H2O + dCMP => ammonium + dUMP  (cytosol)
   Genes: GLYMA.17G130300 or GLYMA.05G048400

968. RXN-7913 (RXN_7913_c)
   ATP + dCMP <=> ADP + dCDP  (cytosol)
   Genes: GLYMA.03G102700 or GLYMA.07G121000

969. RXN-14187 (RXN_14187_c)
   H2O + dCDP => H+ + phosphate + dCMP  (cytosol)

970. RXN-14198 (RXN_14198_c)
   2 H2O + dCTP => 2 H+ + 2 phosphate + dCMP  (cytosol)

971. RXN-14216 (RXN_14216_c)
   H2O + dCTP => H+ + phosphate + dCDP  (cytosol)

972. RXN-9944 (RXN_9944_c)
   2 H+ + 2 a reduced ferredoxin + an oxidized thioredoxin => 2 an oxidized ferredoxin + a reduced thioredoxin  (cytosol)
   Genes: GLYMA.19G000200 or GLYMA.05G000300 or GLYMA.19G013800 or GLYMA.13G069100

973. GDPREDUCT-RXN (GDPREDUCT_RXN_c)
   GDP + a reduced thioredoxin => H2O + an oxidized thioredoxin + dGDP  (cytosol)

974. DGDPKIN-RXN (DGDPKIN_RXN_c)
   ATP + dGDP <=> ADP + dGTP  (cytosol)
   Genes: GLYMA.07G115900 or GLYMA.03G109500

975. RXN-14208 (RXN_14208_c)
   2 H2O + dGTP => 2 H+ + 2 phosphate + dGMP  (cytosol)

976. GMKALT-RXN (GMKALT_RXN_c)
   ATP + dGMP => ADP + dGDP  (cytosol)

977. RXN-14218 (RXN_14218_c)
   H2O + dGDP => H+ + phosphate + dGMP  (cytosol)

978. RXN-14217 (RXN_14217_c)
   H2O + dGTP => H+ + phosphate + dGDP  (cytosol)

979. RXN0-385 (RXN0_385_c)
   H2O + dGTP => H+ + diphosphate + dGMP  (cytosol)

980. THIOREDOXIN-REDUCT-NADPH-RXN (THIOREDOXIN_REDUCT_NADPH_RXN_c)
   H+ + NADPH + an oxidized thioredoxin => NADP+ + a reduced thioredoxin  (cytosol)
   Genes: GLYMA.15G168700 or GLYMA.01G119900 or GLYMA.18G285200 or GLYMA.10G021200 or GLYMA.16G052800 or GLYMA.16G072400 or GLYMA.10G021000 or GLYMA.13G216300 or GLYMA.02G153100 or GLYMA.15G096700 or GLYMA.13G234500 or GLYMA.19G096600 or GLYMA.05G142700 or GLYMA.02G153000 or GLYMA.01G170900 or GLYMA.02G096300 or GLYMA.03G210400 or GLYMA.06G269000 or GLYMA.10G021100 or GLYMA.18G240400 or GLYMA.03G210100 or GLYMA.10G021300 or GLYMA.07G250600 or GLYMA.06G287000 or GLYMA.19G207600 or GLYMA.19G207700 or GLYMA.15G194800 or GLYMA.09G062300 or GLYMA.07G250500 or GLYMA.02G153200 or GLYMA.13G216200 or GLYMA.10G020900 or GLYMA.15G096600 or GLYMA.15G078600 or GLYMA.13G128900 or GLYMA.09G252200 or GLYMA.03G210500 or GLYMA.19G207400 or GLYMA.09G087000 or GLYMA.19G207300 or GLYMA.12G119200 or GLYMA.03G210200 or GLYMA.10G041900 or GLYMA.11G072200 or GLYMA.17G023900 or GLYMA.10G113100 or GLYMA.01G156600 or GLYMA.11G088200 or GLYMA.02G185300 or GLYMA.16G113100

981. RXN0_267_c
   hydrogen peroxide + a reduced thioredoxin => 2 H2O + an oxidized thioredoxin  (cytosol)

982. UDPREDUCT-RXN (UDPREDUCT_RXN_c)
   UDP + a reduced thioredoxin => H2O + an oxidized thioredoxin + dUDP  (cytosol)

983. RXN-1223 (RXN_1223_c)
   H+ + UDP-alpha;-D-glucose + Sulfite => H2O + UDP-alpha;-D-sulfoquinovopyranose  (cytosol)
   Genes: GLYMA.19G133100 or GLYMA.03G131100

984. RXN-8315 (RXN_8315_c)
   H+ + Sulfite <=> bisulfite  (cytosol)

985. RXN-8149 (RXN_8149_c)
   oxygen + 2-oxoglutarate + thebaine => CO2 + succinate + formaldehyde + oripavine  (cytosol)
   Genes: GLYMA.07G209000 or GLYMA.05G137600 or GLYMA.01G061200 or GLYMA.12G235200 or GLYMA.05G096200 or GLYMA.13G264000 or GLYMA.05G094600 or GLYMA.13G366900 or GLYMA.17G025000 or GLYMA.19G073100 or GLYMA.15G240600 or GLYMA.05G137800 or GLYMA.18G184800 or GLYMA.12G235100 or GLYMA.18G184900 or GLYMA.08G149800 or GLYMA.01G056100 or GLYMA.17G108400 or GLYMA.06G008400 or GLYMA.04G008600 or GLYMA.07G176600 or GLYMA.02G124700 or GLYMA.13G222100 or GLYMA.20G011000 or GLYMA.15G090100

986. RXN-8151 (RXN_8151_c)
   oxygen + 2-oxoglutarate + oripavine => CO2 + succinate + formaldehyde + morphinone  (cytosol)
   Genes: GLYMA.02G210900 or GLYMA.12G235300 or GLYMA.07G176800 or GLYMA.09G046400 or GLYMA.05G137500 or GLYMA.14G178500 or GLYMA.02G124900 or GLYMA.01G068200 or GLYMA.07G135000 or GLYMA.02G125100 or GLYMA.08G092800 or GLYMA.13G263800 or GLYMA.13G263900 or GLYMA.20G010900 or GLYMA.15G154100 or GLYMA.02G125000

987. 2.3.1.160-RXN (2_3_1_160_RXN_c)
   acetyl-CoA + 16-epivellosimine => coenzyme A + vinorine  (cytosol)
   Genes: GLYMA.07G000700 or GLYMA.01G168800 or GLYMA.11G074700 or GLYMA.10G061900 or GLYMA.15G049100 or GLYMA.08G101000 or GLYMA.05G144600

988. 2.3.1.162-RXN (2_3_1_162_RXN_c)
   taxa-4(20),11-dien-5alpha;-ol + acetyl-CoA => coenzyme A + taxa-4(20),11-dien-5-alpha;-yl acetate  (cytosol)
   Genes: GLYMA.03G224000 or GLYMA.11G037200 or GLYMA.08G071800 or GLYMA.02G264600 or GLYMA.18G056200 or GLYMA.19G221100 or GLYMA.08G071400 or GLYMA.11G231600 or GLYMA.13G232400 or GLYMA.13G044100

989. 2.3.1.167-RXN (2_3_1_167_RXN_c)
   acetyl-CoA + 10-deacetylbaccatin III => coenzyme A + baccatin III  (cytosol)
   Genes: GLYMA.05G116500

990. RXN-8857 (RXN_8857_c)
   baccatin III + (3R)-3-amino-3-phenylpropanoyl-CoA => coenzyme A + N-debenzoyl-(3'-RS)-2'-deoxytaxol  (cytosol)
   Genes: GLYMA.11G162900

991. ACETYL-COA-ACETYLTRANSFER-RXN (ACETYL_COA_ACETYLTRANSFER_RXN_c)
   2 acetyl-CoA <=> coenzyme A + acetoacetyl-CoA  (cytosol)
   Genes: GLYMA.02G308500 or GLYMA.14G004600 or GLYMA.07G268500 or GLYMA.17G005300

992. 3-HYDROXYBUTYRYL-COA-DEHYDROGENASE-RXN (3_HYDROXYBUTYRYL_COA_DEHYDROGENASE_RXN_c)
   H+ + NADPH + acetoacetyl-CoA => NADP+ + (S)-3-hydroxybutanoyl-CoA  (cytosol)
   Genes: GLYMA.06G254700 or GLYMA.06G238900

993. 5.1.2.3-RXN (5_1_2_3_RXN_c)
   (S)-3-hydroxybutanoyl-CoA => (R)-3-hydroxybutanoyl-CoA  (cytosol)
   Genes: GLYMA.17G027700 or GLYMA.07G246300 or GLYMA.17G027600 or GLYMA.19G089400 or GLYMA.09G191700 or GLYMA.12G104900 or GLYMA.07G085200 or GLYMA.07G246400

994. RXN-11662 (RXN_11662_c)
   NAD + (S)-3-hydroxybutanoyl-CoA <=> H+ + NADH + acetoacetyl-CoA  (cytosol)
   Genes: GLYMA.06G254700 or GLYMA.06G238900

995. HYDROXYMETHYLGLUTARYL-COA-SYNTHASE-RXN (HYDROXYMETHYLGLUTARYL_COA_SYNTHASE_RXN_c)
   H2O + acetyl-CoA + acetoacetyl-CoA => H+ + (S)-3-hydroxy-3-methylglutaryl-CoA + coenzyme A  (cytosol)
   Genes: GLYMA.10G108800 or GLYMA.01G215500 or GLYMA.11G027000 or GLYMA.09G148500 or GLYMA.05G050300 or GLYMA.17G132300 or GLYMA.16G200200

996. 1.1.1.34-RXN (1_1_1_34_RXN_c)
   2 H+ + 2 NADPH + (S)-3-hydroxy-3-methylglutaryl-CoA => 2 NADP+ + (R)-mevalonate + coenzyme A  (cytosol)
   Genes: GLYMA.20G058000 or GLYMA.16G113000 or GLYMA.04G167700 or GLYMA.02G273100 or GLYMA.14G045900 or GLYMA.11G088000 or GLYMA.01G156700 or GLYMA.09G196000

997. MEVALONATE-KINASE-RXN (MEVALONATE_KINASE_RXN_c)
   (R)-mevalonate + ATP => H+ + ADP + CPD-499_c  (cytosol)
   Genes: GLYMA.03G239000 or GLYMA.19G236200

998. HYDROXYMETHYLGLUTARYL-COA-LYASE-RXN (HYDROXYMETHYLGLUTARYL_COA_LYASE_RXN_c)
   (S)-3-hydroxy-3-methylglutaryl-CoA => acetyl-CoA + acetoacetate  (cytosol)
   Genes: GLYMA.20G043000 or GLYMA.02G277900 or GLYMA.14G036600 or GLYMA.19G128600 or GLYMA.07G235400

999. ACETYL-COA-CARBOXYLTRANSFER-RXN (ACETYL_COA_CARBOXYLTRANSFER_RXN_c)
   acetyl-CoA + ATP + hydrogen carbonate => H+ + phosphate + malonyl-CoA + ADP  (cytosol)
   Genes: GLYMA.04G104900 or GLYMA.06G263800 or GLYMA.10G109600 or GLYMA.07G137400 or GLYMA.06G105900 or GLYMA.05G221100 or GLYMA.18G196000 or GLYMA.08G027600 or GLYMA.18G195700 or GLYMA.13G057400 or GLYMA.15G248500 or GLYMA.18G195900 or GLYMA.19G028800 or GLYMA.18G265300 or GLYMA.18G243500 or GLYMA.11G233700 or GLYMA.15G010300 or GLYMA.18G023300 or GLYMA.13G363500 or GLYMA.09G248900

1000. NARINGENIN-CHALCONE-SYNTHASE-RXN (NARINGENIN_CHALCONE_SYNTHASE_RXN_c)
   3 H+ + 4-coumaryl-CoA + 3 malonyl-CoA => 3 CO2 + 4 coenzyme A + 2',4,4',6'-tetrahydroxychalcone  (cytosol)
   Genes: GLYMA.08G110900 or GLYMA.05G153200 or GLYMA.08G109300 or GLYMA.08G109500 or GLYMA.08G109200 or GLYMA.11G011500 or GLYMA.09G075200 or GLYMA.08G109400 or GLYMA.08G110300 or GLYMA.08G110500 or GLYMA.19G105100 or GLYMA.08G110700 or GLYMA.01G228700 or GLYMA.02G130400 or GLYMA.01G091400 or GLYMA.06G118500 or GLYMA.08G110400 or GLYMA.09G074900 or GLYMA.13G034300 or GLYMA.05G153100

1001. Naringenin chalcone isomerase (APIGNAR_RXN_c)
   2',4,4',6'-tetrahydroxychalcone => (2S)-naringenin  (cytosol)

1002. naringenin 2-hydroxylase (RXN_14069_c)
   NADPH + oxygen + (2S)-naringenin => NADP+ + H2O + 2-hydroxynaringenin  (cytosol)

1003. RXN-11684 (RXN_11684_c)
   H+ + 2-hydroxynaringenin <=> naringenin dibenzoylmethane tautomer  (cytosol)

1004. naringenin dibenzoylmethane tautomer C-glucosyltransferase (RXN_11685_c)
   UDP-alpha;-D-glucose + naringenin dibenzoylmethane tautomer => 2 H+ + UDP + 8C-glucosyl-2-hydroxynaringenin  (cytosol)
   Genes: GLYMA.16G212000 or GLYMA.09G162400